A KEGG organism pathway
Organism: Haloarcula hispanica ATCC 33960 (Prokaryotes > Archaea > Methanobacteriota > Haloarcula)
Genes are placed on KEGG's reference pathway by orthology. The organism may not use every step.

Reactions:
* 1-Hydroxymethylnaphthalene => 1-Naphthaldehyde. 1-Hydroxymethylnaphthalene + NAD+ <=> 1-Naphthaldehyde + NADH + H+ (R06917, EC 1.1.1.1). Catalysed by alcohol dehydrogenase: adh2 (HAH_0941).
* (2-Naphthyl)methanol => 2-Naphthaldehyde. (2-Naphthyl)methanol + NAD+ <=> 2-Naphthaldehyde + NADH + H+ (R06927, EC 1.1.1.1). Catalysed by alcohol dehydrogenase: adh2.

Name of this pathway: Naphthalene degradation - Haloarcula hispanica ATCC 33960
KEGG pathway hhi00626
Class: Metabolism > Xenobiotics biodegradation and metabolism
